dTDP-L-rhamnose biosynthesis in Ectocarpus
Subsystem of 16bestgem Ectocarpus sp6 SP, a genome-scale metabolic model of Ectocarpus. It holds 4 reactions and 12 genes.

1. dTDP-4-dehydrorhamnose reductase
   NADP+ + dTDP-β-L-rhamnose ⇌ dTDP-4-dehydro-β-L-rhamnose + NADPH + H+  (cytosol)
   Genes: Ecto_sp6_S_contig6_14623_1

2. dTDPglucose 4,6-hydro-lyase
   dTDP-α-D-glucose → dTDP-4-dehydro-6-deoxy-α-D-glucopyranose + H2O  (cytosol)
   Genes: (Ecto_sp6_S_contig11_1310_1) or (Ecto_sp6_S_contig6_14623_1) or (Ecto_sp6_S_contig33_9940_1) or (Ecto_sp6_S_contig4_11575_1) or (Ecto_sp6_S_contig100_730_1) or (Ecto_sp6_S_contig100_730_1 and Ecto_sp6_S_contig4_11575_1)

3. dTDP-4-dehydrorhamnose 3,5-epimerase
   dTDP-4-dehydro-6-deoxy-α-D-glucopyranose → dTDP-4-dehydro-β-L-rhamnose  (cytosol)
   Genes: Ecto_sp6_S_contig6_14623_1

4. alpha-D-Glucose 1-phosphate 1,6-phosphomutase
   α-D-glucopyranose 1-phosphate ⇌ D-glucopyranose 6-phosphate  (cytosol)
   Genes: (Ecto_sp6_S_contig1_146_1) or (Ecto_sp6_S_contig4_11474_1) or (Ecto_sp6_S_contig41_11895_1) or (Ecto_sp6_S_contig21_6546_1) or (Ecto_sp6_S_contig8_17175_1) or (Ecto_sp6_S_contig162_4680_1 and Ecto_sp6_S_contig133_3063_1) or (Ecto_sp6_S_contig133_3063_1)